Cardiolipin Biosynthesis CL(11:0/20:0/25:0/a-25:0) (SMP0259913)

Organism: Mus musculus
Category: Metabolite Pathway / Metabolic

Summary:
Cardiolipin (CL) is an important component of the inner mitochondrial membrane where it constitutes about 20% of the total lipid composition. It is essential for the optimal function of numerous enzymes that are involved in mitochondrial energy metabolism (Wikipedia). Cardiolipin biosynthesis occurs mainly in the mitochondria, but there also exists an alternative synthesis route for CDP-diacylglycerol that takes place in the endoplasmic reticulum. This second route may supplement this pathway. All membrane-localized enzymes are coloured dark green in the image. First, dihydroxyacetone phosphate (or glycerone phosphate) from glycolysis is used by the cytosolic enzyme glycerol-3-phosphate dehydrogenase [NAD(+)] to synthesize sn-glycerol 3-phosphate. Second, the mitochondrial outer membrane enzyme glycerol-3-phosphate acyltransferase esterifies an acyl-group to the sn-1 position of sn-glycerol 3-phosphate to form 1-acyl-sn-glycerol 3-phosphate (lysophosphatidic acid or LPA). Third, the enzyme 1-acyl-sn-glycerol-3-phosphate acyltransferase converts LPA into phosphatidic acid (PA or 1,2-diacyl-sn-glycerol 3-phosphate) by esterifying an acyl-group to the sn-2 position of the glycerol backbone. PA is then transferred to the inner mitochondrial membrane to continue cardiolipin synthesis. Fourth, magnesium-dependent phosphatidate cytidylyltransferase catalyzes the conversion of PA into CDP-diacylglycerol. Fifth, CDP-diacylglycerol--glycerol-3-phosphate 3-phosphatidyltransferase synthesizes phosphatidylglycerophosphate (PGP). Sixth, phosphatidylglycerophosphatase and protein-tyrosine phosphatase dephosphorylates PGP to form phosphatidylglycerol (PG). Last, cardiolipin synthase catalyzes the synthesis of cardiolipin by transferring a phosphatidyl group from a second CDP-diacylglycerol to PG. It requires a divalent metal cation cofactor.

References:
PMID 3027100, PMID 3755721, PMID 3015943, PMID 1721057, PMID 16682971, PMID 16141072